One subsystem of XR_RA (itsamit/BovineGut), a genome-scale metabolic model of an organism or community that the file does not name: 25 reactions and 20 genes.
The model file names no subsystems; reactions are grouped by the subsystem or pathway that their identifiers have in BiGG, VMH, KEGG or MetaCyc, so a group may be only a fragment of its pathway.

1. 1-Deoxy-D-xylulose-5-phosphate isomeroreductase, EC 1.1.1.267
   2-C-methyl-D-erythritol4-phosphate + NADP <=> 1-deoxy-D-xylulose5-phosphate + NADPH + H+  (c0ra)
   Genes: fig|6666666.1104744.peg.2296

2. ATP:(R)-mevalonate 5-phosphotransferase, EC 2.7.1.36
   Mevalonic acid + ATP <=> 5-phosphomevalonate + ADP + H+  (c0ra)
   Genes: fig|6666666.1104744.peg.704

3. CTP: 2-C-Methyl-D-erythritol 4-phosphate cytidylyltransferase, EC 2.7.7.60
   CTP + 2-C-methyl-D-erythritol4-phosphate <=> PPi + 4--cytidine5-diphospho-2-C-methyl-D-erythritol  (c0ra)
   Genes: fig|6666666.1104744.peg.1699 or fig|6666666.1104744.peg.3242 or fig|6666666.1104744.peg.3240

4. ATP 4 Cytidine 5 diphospho 2 C methyl D erythritol 2 phosphotransferase, EC 2.7.1.148
   4--cytidine5-diphospho-2-C-methyl-D-erythritol + ATP <=> ADP + H+ + 2-phospho-4--cytidine5-diphospho-2-C-methyl-D-erythritol  (c0ra)
   Genes: fig|6666666.1104744.peg.1896

5. 2 Phospho 4 cytidine 5 diphospho 2 C methyl D erythritol CMP lyase cyclizing, EC 4.6.1.12
   2-phospho-4--cytidine5-diphospho-2-C-methyl-D-erythritol <=> 2-C-methyl-D-erythritol2-4-cyclodiphosphate + CMP  (c0ra)
   Genes: fig|6666666.1104744.peg.3206

6. Isopentenyl-diphosphate delta3-delta2-isomerase, EC 5.3.3.2
   DMAPP => Isopentenyldiphosphate  (c0ra)
   Genes: unknown gene

7. trans trans Farnesyl diphosphate isopentenyl diphosphate farnesyltranstransferase, EC 2.5.1.29
   Isopentenyldiphosphate + Farnesyldiphosphate => Geranylgeranyl diphosphate + PPi + H+  (c0ra)
   Genes: fig|6666666.1104744.peg.343

8. Dimethylallyl-diphosphate:isopentenyl-diphosphate, EC 2.5.1.1
   Isopentenyldiphosphate + DMAPP <=> Geranyldiphosphate + PPi + H+  (c0ra)
   Genes: unknown genes and (fig|6666666.1104744.peg.2126)

9. Geranyl-diphosphate:isopentenyl-diphosphate geranyltrans-transferase, EC 2.5.1.10
   Isopentenyldiphosphate + Geranyldiphosphate <=> PPi + H+ + Farnesyldiphosphate  (c0ra)
   Genes: unknown genes and (fig|6666666.1104744.peg.2126)) or fig|6666666.1104744.peg.2126

10. Undecaprenyl diphosphate synthase, EC 2.5.1.31
   8 Isopentenyldiphosphate + Farnesyldiphosphate <=> Bactoprenyl diphosphate + 8 PPi + 8 H+  (c0ra)
   Genes: fig|6666666.1104744.peg.2298

11. dimethyallyl diphosphate:NADP+ oxidoreductase, EC 1.17.1.2
   NADPH + 1-Hydroxy-2-methyl-2-butenyl 4-diphosphate + H+ => NADP + DMAPP + H2O  (c0pr)
   Genes: fig|6666666.670881.peg.161

12. Isopentenyl-diphosphate delta3-delta2-isomerase, EC 5.3.3.2
   Isopentenyldiphosphate <=> DMAPP  (c0pr)
   Genes: fig|6666666.670881.peg.1363

13. Dimethylallyl-diphosphate:isopentenyl-diphosphate, EC 2.5.1.1
   Isopentenyldiphosphate + DMAPP => Geranyldiphosphate + PPi + H+  (c0pr)
   Genes: unknown gene and fig|6666666.670881.peg.1921 and unknown genes

14. Geranyl-diphosphate:isopentenyl-diphosphate geranyltrans-transferase, EC 2.5.1.10
   Isopentenyldiphosphate + Geranyldiphosphate => PPi + H+ + Farnesyldiphosphate  (c0pr)
   Genes: unknown gene and fig|6666666.670881.peg.1921 and unknown genes

15. trans trans Farnesyl diphosphate isopentenyl diphosphate farnesyltranstransferase, EC 2.5.1.29
   Isopentenyldiphosphate + Farnesyldiphosphate => Geranylgeranyl diphosphate + PPi + H+  (c0pr)
   Genes: fig|6666666.670881.peg.1921

16. Undecaprenyl diphosphate synthase, EC 2.5.1.31
   8 Isopentenyldiphosphate + Farnesyldiphosphate <=> Bactoprenyl diphosphate + 8 PPi + 8 H+  (c0pr)
   Genes: fig|6666666.670881.peg.2392

17. 2E 6E farnesyl diphosphate isopentenyl diphosphate farnesyltranstransferase adding 3 isopentenyl units, EC 2.5.1.83
   3 Isopentenyldiphosphate + Farnesyldiphosphate => 3 PPi + 3 H+ + all-trans-Hexaprenyl diphosphate  (c0pr)
   Genes: unknown gene

18. 1-Deoxy-D-xylulose-5-phosphate isomeroreductase, EC 1.1.1.267
   2-C-methyl-D-erythritol4-phosphate + NADP <=> 1-deoxy-D-xylulose5-phosphate + NADPH + H+  (c0pr)
   Genes: fig|6666666.670881.peg.3063

19. 1-hydroxy-2-methyl-2-(E)-butenyl 4-diphosphate reductase (dmpp), EC 1.17.1.2
   NADH + H+ + 1-Hydroxy-2-methyl-2-butenyl 4-diphosphate => H2O + NAD + DMAPP  (c0pr)
   Genes: fig|6666666.670881.peg.161

20. ATP:(R)-mevalonate 5-phosphotransferase, EC 2.7.1.36
   Mevalonic acid + ATP <=> 5-phosphomevalonate + ADP + H+  (c0pr)
   Genes: fig|6666666.670881.peg.2756 or fig|6666666.670881.peg.2388

21. isopentenyl diphosphate NAD plus oxidoreductase, EC 1.17.1.2
   NADH + H+ + 1-Hydroxy-2-methyl-2-butenyl 4-diphosphate => H2O + NAD + Isopentenyldiphosphate  (c0pr)
   Genes: fig|6666666.670881.peg.161

22. CTP: 2-C-Methyl-D-erythritol 4-phosphate cytidylyltransferase, EC 2.7.7.60
   CTP + 2-C-methyl-D-erythritol4-phosphate <=> PPi + 4--cytidine5-diphospho-2-C-methyl-D-erythritol  (c0pr)
   Genes: fig|6666666.670881.peg.2043

23. ATP 4 Cytidine 5 diphospho 2 C methyl D erythritol 2 phosphotransferase, EC 2.7.1.148
   4--cytidine5-diphospho-2-C-methyl-D-erythritol + ATP <=> ADP + H+ + 2-phospho-4--cytidine5-diphospho-2-C-methyl-D-erythritol  (c0pr)
   Genes: fig|6666666.670881.peg.881

24. 2 Phospho 4 cytidine 5 diphospho 2 C methyl D erythritol CMP lyase cyclizing, EC 4.6.1.12
   2-phospho-4--cytidine5-diphospho-2-C-methyl-D-erythritol <=> 2-C-methyl-D-erythritol2-4-cyclodiphosphate + CMP  (c0pr)
   Genes: fig|6666666.670881.peg.2810

25. isopentenyl-diphosphate:NAD(P)+ oxidoreductase, EC 1.17.1.2
   NADPH + H+ + 1-Hydroxy-2-methyl-2-butenyl 4-diphosphate => H2O + NADP + Isopentenyldiphosphate  (c0pr)
   Genes: fig|6666666.670881.peg.161

Subsystem: Terpenoid backbone biosynthesis